One subsystem of blankName (kaist-sbml/BtaSBML2964), a genome-scale metabolic model of Homo sapiens: 21 reactions and 39 genes.

reaction | equation | compartment | EC | gene rule | PMID
MAR00001 | chylomicron => chylomicron remnant + 77243 TAG-chylomicron pool | extracellular | 3.1.1.34, 3.1.1.23 | (LPL and GPIHBP1) or ABHD6 or MGLL or ABHD12 or HSPG2 or SDC1 | 3942763, 1279089, 5057882, 8728311, 16200213
triacylglycerol acylhydrolase | H2O + TAG-chylomicron pool => 1,2-diacylglycerol-chylomicron pool + fatty acid-chylomicron pool | extracellular | 3.1.1.34 | LPL | -
1,2-diacyl-sn-glycerol acylhydrolase | 1,2-diacylglycerol-chylomicron pool + H2O => 1-acylglycerol-chylomicron pool + fatty acid-chylomicron pool | extracellular | 3.1.1.3 | PNPLA4 or LIPE or DAGLB or LIPG or LIPC or CEL or PNPLA2 or PNLIPRP3 or DAGLA or PNLIPRP2 or AADAC or PNLIP or PNLIPRP1 or 85AADAC or PNPLA3 [LOC100297709] | 11040182, 1379598, 11812220, 15224187
1-acylglycerol acylhydrolase | 1-acylglycerol-chylomicron pool + H2O => glycerol + fatty acid-chylomicron pool | cytosol | 3.1.1.23 | MGLL or ABHD16A or ABHD6 or ABHD12 | 2318975, 15272052, 8526865, 889853, 9341166
sn-Glycerol-3-phosphate:(acceptor) 2-oxidoreductase | FAD + sn-glycerol-3-phosphate => DHAP + FADH2 | mitochondria | 1.1.5.3 | GPD2 | 7821823, 8687421, 8163052
1,2-diacyl-sn-glycerol acylhydrolase | 1,2-diacylglycerol-LD-PI pool + H2O => 1-acylglycerol-LD-PI pool + H+ + fatty acid pool | cytosol | 3.1.1.3 | PNPLA4 or LIPE or DAGLB or LIPG or LIPC or CEL or PNPLA2 or PNLIPRP3 or DAGLA or PNLIPRP2 or AADAC or PNLIP or PNLIPRP1 or 85AADAC or PNPLA3 [LOC100297709] | 11812220, 15224187
1-acylglycerol acylhydrolase | 1-acylglycerol-LD-PI pool + H2O => glycerol + H+ + fatty acid pool | cytosol | 3.1.1.23 | MGLL or ABHD16A or ABHD6 or ABHD12 | 15272052, 8526865, 889853, 9341166
1,2-diacyl-sn-glycerol acylhydrolase | 1,2-diacylglycerol-LD-PC pool + H2O => 1-acylglycerol-LD-PC pool + H+ + fatty acid pool | cytosol | 3.1.1.3 | PNPLA4 or LIPE or DAGLB or LIPG or LIPC or CEL or PNPLA2 or PNLIPRP3 or DAGLA or PNLIPRP2 or AADAC or PNLIP or PNLIPRP1 or 85AADAC or PNPLA3 [LOC100297709] | 11812220, 15224187
1-acylglycerol acylhydrolase | 1-acylglycerol-LD-PC pool + H2O => glycerol + H+ + fatty acid pool | cytosol | 3.1.1.23 | MGLL or ABHD16A or ABHD6 or ABHD12 | 15272052, 8526865, 889853, 9341166
1,2-diacyl-sn-glycerol acylhydrolase | 1,2-diacylglycerol-LD-PE pool + H2O => 1-acylglycerol-LD-PE pool + H+ + fatty acid pool | cytosol | 3.1.1.3 | PNPLA4 or LIPE or DAGLB or LIPG or LIPC or CEL or PNPLA2 or PNLIPRP3 or DAGLA or PNLIPRP2 or AADAC or PNLIP or PNLIPRP1 or 85AADAC or PNPLA3 [LOC100297709] | 11812220, 15224187
1-acylglycerol acylhydrolase | 1-acylglycerol-LD-PE pool + H2O => glycerol + H+ + fatty acid pool | cytosol | 3.1.1.23 | MGLL or ABHD16A or ABHD6 or ABHD12 | 15272052, 8526865, 889853, 9341166
1,2-diacyl-sn-glycerol acylhydrolase | 1,2-diacylglycerol-LD-PS pool + H2O => 1-acylglycerol-LD-PS pool + H+ + fatty acid pool | cytosol | 3.1.1.3 | PNPLA4 or LIPE or DAGLB or LIPG or LIPC or CEL or PNPLA2 or PNLIPRP3 or DAGLA or PNLIPRP2 or AADAC or PNLIP or PNLIPRP1 or 85AADAC or PNPLA3 [LOC100297709] | 11812220, 15224187
1-acylglycerol acylhydrolase | 1-acylglycerol-LD-PS pool + H2O => glycerol + H+ + fatty acid pool | cytosol | 3.1.1.23 | MGLL or ABHD16A or ABHD6 or ABHD12 | 15272052, 8526865, 889853, 9341166
1,2-diacyl-sn-glycerol acylhydrolase | 1,2-diacylglycerol-LD-SM pool + H2O => 1-acylglycerol-LD-SM pool + H+ + fatty acid pool | cytosol | 3.1.1.3 | PNPLA4 or LIPE or DAGLB or LIPG or LIPC or CEL or PNPLA2 or PNLIPRP3 or DAGLA or PNLIPRP2 or AADAC or PNLIP or PNLIPRP1 or 85AADAC or PNPLA3 [LOC100297709] | 11812220, 15224187
1-acylglycerol acylhydrolase | 1-acylglycerol-LD-SM pool + H2O => glycerol + H+ + fatty acid pool | cytosol | 3.1.1.23 | MGLL or ABHD16A or ABHD6 or ABHD12 | 15272052, 8526865, 889853, 9341166
Acyl-CoA:glycerone-phosphate O-acyltransferase | DHAP + acyl-CoA pool => acylglycerone-phosphate + CoA | cytosol | 2.3.1.42 | GNPAT | -
ATP:1,2-diacylglycerol 3-phosphotransferase | 1,2-diacylglycerol-LD-TAG pool + ATP => ADP + H+ + phosphatidate-LD-TAG pool | cytosol | 2.7.1.107 | DGKQ or DGKE or DGKG or DGKA or DGKI or DGKB or DGKG51 or DGKZ or DGKD | -
acyl-CoA:1,2-diacyl-sn-glycerol O-acyltransferase | 1,2-diacylglycerol-LD-TAG pool + acyl-CoA pool => CoA + TAG-LD pool | cytosol | 2.3.1.20, 2.3.1.22 | DGAT2 or MOGAT1 or DGAT1 or MOGAT3 [LOC618076] or MOGAT2 [LOC785379] | 9789033
triacylglycerol acylhydrolase | H2O + TAG-LD pool => 1,2-diacylglycerol-LD-TAG pool + H+ + fatty acid pool | cytosol | 3.1.1.3 | PNPLA4 or LIPE or DAGLB or LIPG or LIPC or CEL or PNPLA2 or PNLIPRP3 or DAGLA or PNLIPRP2 or AADAC or PNLIP or PNLIPRP1 or 85AADAC or PNPLA3 [LOC100297709] | 11812220, 15224187
1,2-diacyl-sn-glycerol acylhydrolase | 1,2-diacylglycerol-LD-TAG pool + H2O => 1-acylglycerol-LD-TG1 pool + H+ + fatty acid pool | cytosol | 3.1.1.3 | PNPLA4 or LIPE or DAGLB or LIPG or LIPC or CEL or PNPLA2 or PNLIPRP3 or DAGLA or PNLIPRP2 or AADAC or PNLIP or PNLIPRP1 or 85AADAC or PNPLA3 [LOC100297709] | 11812220, 15224187
1-acylglycerol acylhydrolase | 1-acylglycerol-LD-TG1 pool + H2O => glycerol + H+ + fatty acid pool | cytosol | 3.1.1.23 | MGLL or ABHD16A or ABHD6 or ABHD12 | 15272052, 8526865, 889853, 9341166

Genes: LPL, GPIHBP1, ABHD6, MGLL, ABHD12, HSPG2, SDC1, PNPLA4, LIPE, DAGLB, LIPG, LIPC, CEL, PNPLA2, PNLIPRP3, DAGLA, PNLIPRP2, AADAC, PNLIP, PNLIPRP1, 85AADAC, PNPLA3, ABHD16A, GPD2, DGKQ, DGKE, DGKG, DGKA, DGKI, DGKB, DGKG51, DGKZ, DGKD, DGAT2, MOGAT1, DGAT1, MOGAT3, MOGAT2, GNPAT

Subsystem: Acylglycerides metabolism